"Threonine and Lysine Metabolism" in an organism or community that the file does not name
Subsystem of iPfu, Genome-scale metabolic model of Pyrococcus furiosus Strain DSM 3638 (zhanglab/GEM-iPfu), a genome-scale metabolic model of an organism or community that the file does not name. It holds 3 reactions and 4 genes.

reaction | equation | compartment | EC | gene rule | PMID
LysAT: L-Lysine:omega-aminotransferase (LysAT) | L-Lysine (lys-L) + 2-Oxoadipate <-> L-2-Aminoadipate + L-2-Aminoadipate 6-semialdehyde | cytosol | 2.6.1.13 | PF1421 | 29352105
R03658: L-lysine:tRNALys ligase (AMP-forming) | ATP + L-Lysine (lys-L) + tRNA(Lys) <-> Diphosphate + AMP + L-Lysine-tRNA (Lys) | cytosol | 6.1.1.6 | PF0135 or PF0869 | -
R03663: L-Threonine:tRNA(Thr) ligase (AMP-forming) | ATP + L-Threonine (Thr-L) + tRNA(Thr) <-> Diphosphate + AMP + L-Threonyl-tRNA(Thr) | cytosol | 6.1.1.3 | PF1351 | -